chlorosalicylate degradation in Diaphorobacter nitroreducens
Subsystem of Diaphorobacter-nitroreducens (paromita98/RECONSTRUCTION-OF-GENOME-SCALE-METABOLIC-MODEL), a genome-scale metabolic model of Diaphorobacter nitroreducens. It holds 14 reactions and 7 genes.

- H+ + NADH + Maleylacetate => NAD + 3-Oxoadipate in the cytosol. 3-oxoadipate:NAD+ oxidoreductase (EC 1.3.1.32), encoded by NZ_CP016278_1_1146172_1147626 or NZ_CP016278_1_1242320_1243795 or NZ_CP016278_1_2094797_2096215 or NZ_CP016278_1_2209637_2208204 or NZ_CP016278_1_470053_468872 or NZ_CP016278_1_747386_745956. KEGG R02988; MetaNetX MNXR107871.
- H+ + NADPH + Maleylacetate => NADP + 3-Oxoadipate in the cytosol. 3-oxoadipate:NADP+ oxidoreductase (EC 1.3.1.32), encoded by NZ_CP016278_1_1146172_1147626 or NZ_CP016278_1_1242320_1243795 or NZ_CP016278_1_2094797_2096215 or NZ_CP016278_1_2209637_2208204 or NZ_CP016278_1_470053_468872 or NZ_CP016278_1_747386_745956. KEGG R02989; MetaNetX MNXR107872.
- 2-Chloro-5-oxo-2,5-dihydrofuran-2-acetate <=> H+ + 3-Chloro-cis,cis-muconate in the cytosol. 2-Chloro-2,5-dihydro-5-oxofuran-2-acetate lyase (decyclizing) (EC 5.5.1.7), encoded by NZ_CP016278_1_3074505_3073387.
- 3-Chloro-cis,cis-muconate <=> 4-Carboxymethylenebut-2-en-4-olide + Cl- in the cytosol. rxn06910 (EC 5.5.1.7), encoded by NZ_CP016278_1_3074505_3073387. KEGG R05391; MetaNetX MNXR109539.
- trans-2-Chlorodienelactone + Cl- <=> 2,5-Dichloro-cis,cis-muconate in the cytosol. rxn03693 (EC 5.5.1.7), encoded by NZ_CP016278_1_3074505_3073387. KEGG R05392; MetaNetX MNXR109540.
- 2,3,5-Trichloro-cis,cis-muconate <=> Cl- + 2,5-Dichloro-carboxymethylenebut-2-en-4-olide in the cytosol. 2-chloro-2,5-dihydro-5-oxofuran-2-acetate lyase (EC 5.5.1.7), encoded by NZ_CP016278_1_3074505_3073387. KEGG R06834; MetaNetX MNXR110579.
- 2-Chloro-cis,cis-muconate <=> Cl- + trans-4-Carboxymethylenebut-2-en-4-olide in the cytosol. 2-chloro-2,5-dihydro-5-oxofuran-2-acetate lyase (decyclizing) (EC 5.5.1.7), encoded by NZ_CP016278_1_3074505_3073387. KEGG R06840; MetaNetX MNXR110584.
- Tetrachloro-cis,cis-muconate <=> Cl- + 2,3,5-Trichlorodienelactone in the cytosol. 2,3,5-trichlorodienelactone lyase (decyclizing) (EC 5.5.1.7), encoded by NZ_CP016278_1_3074505_3073387.
- 3,5-Dichloro-2-methylmuconolactone <=> H+ + Cl- + 3-Chloro-2-methyldienelactone in the cytosol. chloromuconate cycloisomerase (EC 5.5.1.7), encoded by NZ_CP016278_1_3074505_3073387.
- 3,5-Dichloro-2-methylmuconate <=> Cl- + 2-Chloro-5-methyl-cis-dienelactone in the cytosol. chloromuconate cycloisomerase (EC 5.5.1.7), encoded by NZ_CP016278_1_3074505_3073387.
- 4-Methylmuconolactone <=> H+ + 3-Methyl-cis,cis-muconate in the cytosol. 4-Methylmuconolactone lyase (decyclizing) (EC 5.5.1.1), encoded by NZ_CP016278_1_3074505_3073387. KEGG R05300; MetaNetX MNXR109464.
- H+ + 2-Fluoro-cis,cis-muconate => 5-Fluoromuconolactone in the cytosol. 5-fluoromuconolactone lyase (decyclizing) (EC 5.5.1.7), encoded by NZ_CP016278_1_3074505_3073387. KEGG R08119; MetaNetX MNXR111698.
- H+ + 3,5-Dichloro-2-methylmuconate <=> 3,5-Dichloro-2-methylmuconolactone in the cytosol. chloromuconate chloromuconate (EC 5.5.1.7), encoded by NZ_CP016278_1_3074505_3073387.
- H+ + NADH + 5-Methylmaleylacetate => NAD + 2-Methyl-3-oxoadipate in the cytosol. maleylacetate reductase (EC 1.3.1.32), encoded by NZ_CP016278_1_1146172_1147626 or NZ_CP016278_1_1242320_1243795 or NZ_CP016278_1_2094797_2096215 or NZ_CP016278_1_2209637_2208204 or NZ_CP016278_1_470053_468872 or NZ_CP016278_1_747386_745956.

Genes: NZ_CP016278_1_1146172_1147626, NZ_CP016278_1_1242320_1243795, NZ_CP016278_1_2094797_2096215, NZ_CP016278_1_2209637_2208204, NZ_CP016278_1_470053_468872, NZ_CP016278_1_747386_745956, NZ_CP016278_1_3074505_3073387